Glycerolipid metabolism in Megasphaera sp. ASD88 & An286 & AJH120 (metagenomic species pangenome msp_0700)
Subsystem of Gut microbiome atlas model msp_0700, a genome-scale metabolic model of Megasphaera sp. ASD88 & An286 & AJH120 (metagenomic species pangenome msp_0700). It holds 13 reactions.
The model file names no subsystems; reactions are grouped by the subsystem or pathway that their identifiers have in BiGG, VMH, KEGG or MetaCyc, so a group may be only a fragment of its pathway.

1. Glycerol:NAD+ oxidoreductase, EC 1.1.1.6
   NADH + H+ + Glycerone → NAD + Glycerol  (cytosol)

2. ATP:glycerol 3-phosphotransferase, EC 2.7.1.30
   ATP + Glycerol → ADP + Glycerol-3-phosphate  (cytosol)

3. acyl-CoA:sn-glycerol-3-phosphate 1-O-acyltransferase, EC 2.3.1.15
   Glycerol-3-phosphate + Acyl-CoA → CoA + 1-Acyl-sn-glycerol 3-phosphate  (cytosol)

4. 1-acylglycerol-3-phosphate O-acyltransferase, EC 2.3.1.51
   1-Acyl-sn-glycerol 3-phosphate + Acyl-CoA → CoA + 1,2-diacyl-sn-glycerol 3-phosphate  (cytosol)

5. Glycerol:NAD+ oxidoreductase, EC 1.1.1.1, 1.1.1.2, 1.1.1.21, 1.1.1.72
   NADH + H+ + D-Glyceraldehyde → NAD + Glycerol  (cytosol)

6. Glycerol:NADP+ oxidoreductase, EC 1.1.1.1, 1.1.1.2, 1.1.1.21, 1.1.1.72
   NADPH + H+ + D-Glyceraldehyde → NADP + Glycerol  (cytosol)

7. D-Glyceraldehyde:NAD+ oxidoreductase, EC 1.2.1.3
   H2O + NAD + D-Glyceraldehyde → NADH + 2 H+ + Glycerate  (cytosol)

8. propane-1,3-diol:NAD+ 1-oxidoreductase, EC 1.1.1.202
   NADH + H+ + 3-Hydroxypropanal → NAD + 1,3-Propanediol  (cytosol)

9. ATP:1,2-diacylglycerol 3-phosphotransferase, EC 2.7.1.107
   ATP + 1,2-Diacyl-sn-glycerol → ADP + 1,2-diacyl-sn-glycerol 3-phosphate  (cytosol)

10. 1,2-Diacyl-sn-glycerol acylhydrolase, EC 3.1.1.3, 3.1.1.79
   H2O + 1,2-Diacyl-sn-glycerol → Carboxylic acid + H+ + Glyceride  (cytosol)

11. UDPglucose:1,2-diacylglycerol 3-D-glucosyltransferase, EC 2.4.1.157
   UDP-glucose + 1,2-Diacyl-sn-glycerol ⇌ UDP + Glcbeta1->3acyl2Gro  (cytosol)

12. Diglucosyl diacylglycerol synthase, EC 2.4.1.-
   UDP-glucose + Glcbeta1->3acyl2Gro ⇌ UDP + Diglucosyl-diacylglycerol  (cytosol)

13. Digalactosyl-diacylglycerol galactohydrolase, EC 3.2.1.22
   H2O + DGDG → Galactose + MGDG  (cytosol)